Cardiolipin Biosynthesis CL(18:2(9Z,12Z)/18:0/18:1(9Z)/22:5(7Z,10Z,13Z,16Z,19Z)) (SMP0217269)

Organism: Homo sapiens
Category: Metabolite Pathway / Metabolic

Description
Cardiolipin (CL) is an important component of the inner mitochondrial membrane where it constitutes about 20% of the total lipid composition. It is essential for the optimal function of numerous enzymes that are involved in mitochondrial energy metabolism (Wikipedia). Cardiolipin biosynthesis occurs mainly in the mitochondria, but there also exists an alternative synthesis route for CDP-diacylglycerol that takes place in the endoplasmic reticulum. This second route may supplement this pathway. All membrane-localized enzymes are coloured dark green in the image. First, dihydroxyacetone phosphate (or glycerone phosphate) from glycolysis is used by the cytosolic enzyme glycerol-3-phosphate dehydrogenase [NAD(+)] to synthesize sn-glycerol 3-phosphate. Second, the mitochondrial outer membrane enzyme glycerol-3-phosphate acyltransferase esterifies an acyl-group to the sn-1 position of sn-glycerol 3-phosphate to form 1-acyl-sn-glycerol 3-phosphate (lysophosphatidic acid or LPA). Third, the enzyme 1-acyl-sn-glycerol-3-phosphate acyltransferase converts LPA into phosphatidic acid (PA or 1,2-diacyl-sn-glycerol 3-phosphate) by esterifying an acyl-group to the sn-2 position of the glycerol backbone. PA is then transferred to the inner mitochondrial membrane to continue cardiolipin synthesis. Fourth, magnesium-dependent phosphatidate cytidylyltransferase catalyzes the conversion of PA into CDP-diacylglycerol. Fifth, CDP-diacylglycerol--glycerol-3-phosphate 3-phosphatidyltransferase synthesizes phosphatidylglycerophosphate (PGP). Sixth, phosphatidylglycerophosphatase and protein-tyrosine phosphatase dephosphorylates PGP to form phosphatidylglycerol (PG). Last, cardiolipin synthase catalyzes the synthesis of cardiolipin by transferring a phosphatidyl group from a second CDP-diacylglycerol to PG. It requires a divalent metal cation cofactor.

References
PMID 22409430, PMID 18238778, PMID 16460752, PMID 24549054, PMID 7772607, PMID 14702039, PMID 17974005